One subsystem of Prevotella_stercorea_DSM_18206 (opencobra/cobratoolbox), a genome-scale metabolic model of Leyella stercorea DSM 18206: 4 reactions and 5 genes.

1. Erythrose 4-phosphate dehydrogenase, EC 1.2.1.72
   H2O + D-Erythrose 4-phosphate + NAD+ <-> 2 H+ + NADH + 4-Phospho-D-erythronate  (cytosol)
   Genes: g.23116.CDS.1771

2. Pyridoxine biosynthesis glutamine amidotransferase
   D-ribulose 5-phosphate(2-) + L-glutamine + Glyceraldehyde 3-phosphate -> H+ + 3 H2O + L-glutamate(1-) + phosphate + Pyridoxal 5'-phosphate  (cytosol)
   Genes: g.23116.CDS.1299 or g.23116.CDS.1390

3. O-Phospho-4-hydroxy-L-threonine:2-oxoglutarate aminotransferase, EC 2.6.1.52
   L-glutamate(1-) + 2-Oxo-3-hydroxy-4-phosphobutanoate <-> 2-Oxoglutarate + O-Phospho-4-hydroxy-L-threonine  (cytosol)
   Genes: g.23116.CDS.1535

4. NAD-dependent threonine 4-phosphate dehydrogenase
   NAD+ + O-Phospho-4-hydroxy-L-threonine <-> H+ + NADH + 2-Amino-3-oxo-4-phosphonooxybutyrate  (cytosol)
   Genes: g.23116.CDS.2216

Subsystem: Vitamin B6 metabolism